B_producta (DriesClose/Validation-PaRMMoSaHN): (S)-lactate fermentation to propanoate, acetate and hydrogen
Organism: an organism or community that the file does not name
15 reactions and 13 genes.

1. ATP:acetate phosphotransferase, EC 2.7.2.1
   ATP + Acetate <-> ADP + Acetylphosphate  (cytosol)
   Genes: OCPOBL_05090

2. acetyl-CoA:phosphate acetyltransferase, EC 2.3.1.8
   Phosphate + Acetyl-CoA <-> CoA + Acetylphosphate  (cytosol)
   Genes: OCPOBL_18935

3. (S)-Lactate:NAD+ oxidoreductase, EC 1.1.1.27
   NAD + L-Lactate <-> H+ + Pyruvate + NADH  (cytosol)
   Genes: OCPOBL_23120 or OCPOBL_24750

4. Acetyl-CoA:formate C-acetyltransferase, EC 2.3.1.54
   Pyruvate + CoA -> Formate + Acetyl-CoA  (cytosol)
   Genes: OCPOBL_10015 or OCPOBL_10050

5. Pyruvate:carbon-dioxide ligase (ADP-forming), EC 6.4.1.1
   Pyruvate + ATP + H2CO3 -> Phosphate + H+ + ADP + Oxaloacetate  (cytosol)
   Genes: OCPOBL_02505

6. (S)-malate hydro-lyase (fumarate-forming), EC 4.2.1.2
   L-Malate <-> H2O + Fumarate  (cytosol)
   Genes: OCPOBL_10285

7. fumarate reductase, EC 1.3.5.1
   Fumarate + Menaquinol 8 -> Succinate + Menaquinone 8  (cytosol)
   Genes: OCPOBL_18900

8. fumarate reductase complex (i.e. FRD, involved in anaerobic respiration, repressed in aerobic respiration), EC 1.3.5.1
   Succinate + Ubiquinone-8 -> Fumarate + Ubiquinol-8  (cytosol)
   Genes: OCPOBL_14035

9. fumarate reductase, EC 1.3.5.1
   Fumarate + 2-Demethylmenaquinol 8 -> Succinate + 2-Demethylmenaquinone 8  (cytosol)
   Genes: OCPOBL_18900

10. Succinic dehydrogenase, EC 1.3.5.1
   Succinate + Ubiquinone-6 -> Fumarate + Ubiquinol-6  (cytosol)
   Genes: OCPOBL_14035

11. succinate dehydrogenase (menaquinol 7:0 proton), EC 1.3.5.1
   Fumarate [cytosol] + mql7 [extracellular space] <-> Succinate [cytosol] + Menaquinone 7 [extracellular space]
   Genes: OCPOBL_18900

12. succinate dehydrogenase (methylmenaquinol 7: 0proton), EC 1.3.5.1
   Fumarate [cytosol] + methymenaquinol 7 [extracellular space] -> Succinate [cytosol] + methylmenaquinone 7 [extracellular space]
   Genes: OCPOBL_18900

13. 3-Mercaptolactate:NAD+ oxidoreductase, EC 1.1.1.27
   NAD + 3-Mercaptolactate <-> H+ + NADH + Mercaptopyruvate  (cytosol)
   Genes: OCPOBL_23120 or OCPOBL_24750

14. propanoyl-CoA:formate C-propanoyltransferase, EC 2.3.1.54
   CoA + 2-Oxobutyrate -> Formate + Propionyl-CoA  (cytosol)
   Genes: OCPOBL_10015 or OCPOBL_10050

15. methylmalonyl-CoA carboxy-lyase, EC 4.1.1.9
   H+ + L-methylmalonyl-CoA -> CO2 + Propionyl-CoA  (cytosol)
   Genes: (OCPOBL_03330 or OCPOBL_06145) and OCPOBL_06160

Genes: OCPOBL_10015, OCPOBL_10050, OCPOBL_18935, OCPOBL_05090, OCPOBL_02505, OCPOBL_23120, OCPOBL_24750, OCPOBL_10285, OCPOBL_18900, OCPOBL_14035, OCPOBL_03330, OCPOBL_06145, OCPOBL_06160